De Novo Triacylglycerol Biosynthesis TG(18:1(9Z)/18:1(9Z)/20:0) (SMP0015997, PW016872)

Organism: Homo sapiens
Category: Metabolic

Summary:
A triglyceride (TG, triacylglycerol, TAG, or triacylglyceride) is an ester derived from glycerol and three fatty acids. Triglycerides are the main constituents of body fat in humans and other animals, as well as vegetable fat. They are also present in the blood to enable the bidirectional transference of adipose fat and blood glucose from the liver, and are a major component of human skin oils. (Wikipedia) De novo biosynthesis of triglycerides is also known as the phosphatidic acid pathway, and it is mainly associated with the liver and adipose tissue. All membrane-localized enzymes are coloured dark green in the image. First, dihydroxyacetone phosphate (or glycerone phosphate) from glycolysis is used by the cytosolic enzyme glycerol-3-phosphate dehydrogenase [NAD(+)] to synthesize sn-glycerol 3-phosphate. Second, the mitochondrial outer membrane enzyme glycerol-3-phosphate acyltransferase esterifies an acyl-group to the sn-1 position of sn-glycerol 3-phosphate to form 1-acyl-sn-glycerol 3-phosphate (lysophosphatidic acid or LPA). The next three steps are localized to the endoplasmic reticulum membrane. The enzyme 1-acyl-sn-glycerol-3-phosphate acyltransferase converts LPA into phosphatidic acid (1,2-diacyl-sn-glycerol 3-phosphate) by esterifying an acyl-group to the sn-2 position of the glycerol backbone. Next, magnesium-dependent phosphatidate phosphatase catalyzes the conversion of phosphatidic acid into diacylglycerol. Last, the enzyme diacylglycerol O-acyltransferase synthesizes triacylglycerol from diacylglycerol and a fatty acyl-CoA.

Steps:
1. NADH + Dihydroxyacetone phosphate + Hydrogen Ion => NAD + Glycerol 3-phosphate; catalyst: Glycerol-3-phosphate dehydrogenase [NAD(+)], cytoplasmic (GPD1)
2. Oleoyl-CoA + Glycerol 3-phosphate => Coenzyme A + LPA(18:1(9Z)/0:0); catalyst: Glycerol-3-phosphate acyltransferase 1, mitochondrial (GPAM)
3. LPA(18:1(9Z)/0:0) + Oleoyl-CoA => Coenzyme A + PA(18:1(9Z)/18:1(9Z)); catalyst: 1-acyl-sn-glycerol-3-phosphate acyltransferase alpha (AGPAT1)
4. Water + PA(18:1(9Z)/18:1(9Z)) => DG(18:1(9Z)/18:1(9Z)/0:0) + Phosphate; catalyst: Phosphatidate phosphatase LPIN1 (LPIN1)
5. Eicosanoyl-CoA + DG(18:1(9Z)/18:1(9Z)/0:0) => Coenzyme A + TG(18:1(9Z)/18:1(9Z)/20:0)[iso3]; catalyst: Diacylglycerol O-acyltransferase 1 (DGAT1)

Linked pathways:
Glycolysis via Dihydroxyacetone phosphate

Proteins:
Glycerol-3-phosphate acyltransferase 1, mitochondrial (GPAM, Q9HCL2); Glycerol-3-phosphate dehydrogenase [NAD(+)], cytoplasmic (GPD1, P21695); 1-acyl-sn-glycerol-3-phosphate acyltransferase alpha (AGPAT1, Q99943); Diacylglycerol O-acyltransferase 1 (DGAT1, O75907); Phosphatidate phosphatase LPIN1 (LPIN1, Q14693)

Metabolites:
Coenzyme A; DG(18:1(9Z)/18:1(9Z)/0:0); Dihydroxyacetone phosphate; Eicosanoyl-CoA; Glycerol 3-phosphate; Hydrogen Ion; LPA(18:1(9Z)/0:0); NAD; NADH; Oleoyl-CoA; PA(18:1(9Z)/18:1(9Z)); Phosphate; TG(18:1(9Z)/18:1(9Z)/20:0)[iso3]; Water

References:
PMID 18238778, PMID 21873652, PMID 16214399, PMID 8944226, PMID 24549054, PMID 7772607, PMID 14702039, PMID 17974005